Glycolysis / Gluconeogenesis in [Eubacterium] saphenum
Subsystem of 51123.0 (lanl/friendlyNets), a genome-scale metabolic model of [Eubacterium] saphenum. It holds 14 reactions and 22 genes.
The model file names no subsystems; reactions are grouped by the subsystem or pathway that their identifiers have in BiGG, VMH, KEGG or MetaCyc, so a group may be only a fragment of its pathway.

- ATP + Pyruvate => ADP + Phosphoenolpyruvate + H+ in the cytosol. ATP:pyruvate 2-O-phosphotransferase (EC 2.7.1.40), encoded by MCI7760285.1.
- 2-Phospho-D-glycerate <=> H2O + Phosphoenolpyruvate in the cytosol. 2-phospho-D-glycerate hydro-lyase (phosphoenolpyruvate-forming) (EC 4.2.1.11), encoded by MCI7759287.1.
- NAD + Phosphate + Glyceraldehyde3-phosphate <=> 1,3-Bisphospho-D-glycerate + NADH + H+ in the cytosol. D-Glyceraldehyde-3-phosphate:NAD+ oxidoreductase(phosphorylating) (EC 1.2.1.12, 1.2.1.59), encoded by MCI7760004.1.
- 3-Phosphoglycerate + ATP <=> ADP + 1,3-Bisphospho-D-glycerate in the cytosol. ATP:3-phospho-D-glycerate 1-phosphotransferase (EC 2.7.2.3), encoded by MCI7759836.1.
- GTP + Oxaloacetate => CO2 + GDP + Phosphoenolpyruvate in the cytosol. GTP:oxaloacetate carboxy-lyase (adding GTP;phosphoenolpyruvate-forming) (EC 4.1.1.32), encoded by MCI7758425.1.
- beta-D-Glucose 6-phosphate <=> D-fructose-6-phosphate in the cytosol. beta-D-Glucose 6-phosphate ketol-isomerase (EC 5.3.1.9), encoded by MCI7759374.1.
- Glyceraldehyde3-phosphate <=> Glycerone-phosphate in the cytosol. D-glyceraldehyde-3-phosphate aldose-ketose-isomerase (EC 5.3.1.1), encoded by MCI7759838.1.
- 2-Phospho-D-glycerate <=> 3-Phosphoglycerate in the cytosol. 2-Phospho-D-glycerate 2,3-phosphomutase (EC 5.4.2.1, 5.4.2.11, 5.4.2.12), encoded by MCI7759839.1 or MCI7759595.1.
- Ethanol + NAD <=> NADH + H+ + Acetaldehyde in the cytosol. Ethanol:NAD+ oxidoreductase (EC 1.1.1.1, 1.1.1.71), encoded by MCI7758837.1 or MCI7759770.1 or MCI7759590.1.
- H2O + NAD + Acetaldehyde => NADH + Acetate + 2 H+ in the cytosol. Acetaldehyde:NAD+ oxidoreductase (EC 1.2.1.3, 1.2.1.5), encoded by MCI7759581.1.
- ATP + CoA + Acetate => PPi + AMP + Acetyl-CoA + H+ in the cytosol. Acetate:CoA ligase (AMP-forming) (EC 6.2.1.1), encoded by MCI7759122.1 or MCI7759646.1.
- TPP + Pyruvate + H+ => 2-Hydroxyethyl-ThPP + CO2 in the cytosol. pyruvate:thiamin diphosphate acetaldehydetransferase (decarboxylating) (EC 1.2.4.1, 2.2.1.6, 4.1.1.1), encoded by (MCI7758557.1 or MCI7758904.1) and (MCI7758556.1 or MCI7758905.1 or MCI7760123.1).
- D-Glucose <=> beta-D-Glucose in the cytosol. D-glucose 1-epimerase (EC 5.1.3.3), encoded by MCI7759745.1.
- CoA + Pyruvate + 2 Oxidizedferredoxin => CO2 + Acetyl-CoA + H+ + 2 Reducedferredoxin in the cytosol. pyruvate:ferredoxin 2-oxidoreductase (CoA-acetylating) (EC 1.2.7.-, 1.2.7.1), encoded by MCI7759058.1.